pyrophosphate recycling in an organism or community that the file does not name
Subsystem of Model Exported from COBRA Toolbox (emilpaulitz/PCM), a genome-scale metabolic model of an organism or community that the file does not name. It holds 3 reactions and 2 genes.

1. inorganic PPiase (PPiase_h), EC 3.6.1.1
   H2O, water + Diphosphate, Pyrophosphate + 0.641736 prot_G01307 => 2 Orthophosphate + H+, proton  (chloroplast)
   Genes: ATws_4_5G17930

2. UDPG pyrophosphorylase (UGPase_h), EC 2.7.7.9
   Uridine triphosphate + H+, proton + Glucose 1-phosphate + 0.0365105 prot_G00674 => Diphosphate, Pyrophosphate + UDP-Glucose  (chloroplast)
   Genes: ATws_4_3G51220

3. UDPG pyrophosphorylase (reversible) (UGPase_h_REV), EC 2.7.7.9
   Diphosphate, Pyrophosphate + UDP-Glucose + 0.0365105 prot_G00674 => Uridine triphosphate + H+, proton + Glucose 1-phosphate  (chloroplast)
   Genes: ATws_4_3G51220

Genes: ATws_4_5G17930, ATws_4_3G51220